Path2Models BMID000000140853: Tryptophan metabolism
Organism: Solibacter usitatus (strain Ellin6076)
24 reactions and 37 genes.
The model assigns no subsystems; reactions are grouped by the KEGG pathway of their KEGG reaction, so a group may be only a fragment of its pathway. Arrows are two-way because the pipeline did not curate directions.

1. R02670 (MNXR46091_i), EC 1.11.1.21, 1.11.1.6
   2 H(+) + 2 hydrogen peroxide + 2 superoxide + Cinnavalininate <=> 2 3-hydroxyanthranilate + 4 dioxygen  (intracellular)
   Genes: Acid_3434 or Acid_1112

2. 3-Hydroxy-L-kynurenine hydrolase (MNXR2978_i), EC 3.7.1.3
   H2O + 3-hydroxy-L-kynurenine zwitterion <=> H(+) + L-alanine zwitterion + 3-hydroxyanthranilate  (intracellular)
   Genes: Acid_2875 or MetaCyc_GHSK_2904_MONOMER

3. 3-Hydroxyanthranilate:oxygen 3,4-oxidoreductase (decyclizing) (MNXR153_i), EC 1.13.11.6
   H(+) + cis,cis-2-amino-3-(3-oxoprop-1-enyl)but-2-enedioate <=> 3-hydroxyanthranilate + dioxygen  (intracellular)

4. 5-hydroxyindoleacetaldehyde:oxygen oxidoreductase (MNXR274_i), EC 1.2.3.1
   H(+) + (5-hydroxyindol-3-yl)acetate + hydrogen peroxide <=> (5-hydroxyindol-3-yl)acetaldehyde + H2O + dioxygen  (intracellular)
   Genes: Acid_0968 or Acid_1786 or Acid_5088

5. 5-Hydroxyindoleacetaldehyde:NAD+ oxidoreductase (MNXR275_i), EC 1.2.1.3
   2 H(+) + NADH(2-) + (5-hydroxyindol-3-yl)acetate <=> (5-hydroxyindol-3-yl)acetaldehyde + H2O + NAD(+)  (intracellular)
   Genes: Acid_0968 or Acid_1786 or Acid_5088 or MetaCyc_GHSK_1809_MONOMER

6. 5-Hydroxytryptamine:oxygen oxidoreductase(deaminating)(flavin-containing) (MNXR276_i), EC 1.4.3.21, 1.4.3.22, 1.4.3.4
   H(+) + H2O + serotonin + dioxygen <=> H(+) + (5-hydroxyindol-3-yl)acetaldehyde + NH4(+) + hydrogen peroxide  (intracellular)
   Genes: MetaCyc_GHSK_921_MONOMER

7. L-tryptophan indole-lyase (deaminating; pyruvate-forming) (MNXR5136_i), EC 4.1.99.1
   H2O + L-tryptophan zwitterion <=> NH4(+) + pyruvate + indole  (intracellular)
   Genes: Acid_6369 or MetaCyc_GHSK_6418_MONOMER

8. Indole-3-acetamide amidohydrolase (MNXR55042_i), EC 3.5.1.4
   H2O + indole-3-acetamide <=> NH4(+) + indole-3-acetate  (intracellular)
   Genes: Acid_3497 or Acid_5263 or Acid_6116 or MetaCyc_GHSK_3528_MONOMER or MetaCyc_GHSK_5304_MONOMER or MetaCyc_GHSK_5373_MONOMER or MetaCyc_GHSK_6701_MONOMER or MetaCyc_GHSK_7211_MONOMER or MetaCyc_GHSK_870_MONOMER or MetaCyc_GHSK_6161_MONOMER

9. Indole-3-acetaldehyde:NAD+ oxidoreductase (MNXR654_i), EC 1.2.1.3
   H2O + indole-3-acetaldehyde + NAD(+) <=> 2 H(+) + NADH(2-) + indole-3-acetate  (intracellular)
   Genes: Acid_0968 or Acid_1786 or Acid_5088 or MetaCyc_GHSK_1809_MONOMER

10. 3-Indoleacetonitrile aminohydrolase (MNXR3912_i), EC 3.5.5.1
   H(+) + indole-3-acetonitrile + 2 H2O <=> H(+) + NH4(+) + indole-3-acetate  (intracellular)
   Genes: Acid_5967 or MetaCyc_GHSK_1570_MONOMER or MetaCyc_GHSK_2403_MONOMER or MetaCyc_GHSK_4520_MONOMER or MetaCyc_GHSK_6010_MONOMER or MetaCyc_GHSK_6789_MONOMER or MetaCyc_GHSK_7714_MONOMER

11. indole-3-acetaldehyde:oxygen oxidoreductase (MNXR5832_i), EC 1.2.3.7
   H2O + dioxygen + indole-3-acetaldehyde <=> H(+) + hydrogen peroxide + indole-3-acetate  (intracellular)
   Genes: MetaCyc_GHSK_360_MONOMER

12. Tryptamine:oxygen oxidoreductase(deaminating) (MNXR5148_i), EC 1.4.3.21, 1.4.3.22, 1.4.3.4
   H(+) + H2O + dioxygen + tryptaminium <=> H(+) + NH4(+) + hydrogen peroxide + indole-3-acetaldehyde  (intracellular)
   Genes: MetaCyc_GHSK_921_MONOMER

13. (S)-3-Hydroxybutanoyl-CoA:NAD+ oxidoreductase (MNXR2899_i), EC 1.1.1.157, 1.1.1.211, 1.1.1.35
   H(+) + NADH(2-) + acetoacetyl-CoA(4-) <=> (S)-3-hydroxybutanoyl-CoA(4-) + NAD(+)  (intracellular)
   Genes: Acid_5546 or Acid_5696

14. (S)-3-Hydroxybutanoyl-CoA hydro-lyase (MNXR1863_i), EC 4.2.1.-, 4.2.1.116, 4.2.1.17, 4.2.1.55
   H2O + crotonoyl-CoA(4-) <=> (S)-3-hydroxybutanoyl-CoA(4-)  (intracellular)
   Genes: Acid_6224

15. 2-oxoadipate dehydrogenase complex (MNXR103_i), EC 1.2.1.52, 1.2.4.2, 1.8.1.4, 2.3.1.61
   CoA + 2-oxoadipate(2-) + NAD(+) <=> NADH(2-) + CO(2) + glutaryl-CoA(5-)  (intracellular)
   Genes: Acid_5307

16. Glutaryl-CoA:(acceptor) 2,3-oxidoreductase (decarboxylating) (MNXR58248_i), EC 1.3.8.6, 1.3.99.7
   CO(2) + crotonoyl-CoA(4-) + a reduced electron-transfer flavoprotein <=> Electron-transferring flavoprotein + glutaryl-CoA(5-)  (intracellular)
   Genes: Acid_0040

17. 5-Hydroxykynurenamine decarboxy-lyase (MNXR279_i), EC 4.1.1.28
   H(+) + 5-hydroxy-L-kynurenine <=> CO(2) + 5-hydroxykynurenamine  (intracellular)
   Genes: Acid_1182

18. 5-Hydroxy-L-tryptophan decarboxy-lyase (MNXR272_i), EC 4.1.1.28
   H(+) + 5-hydroxy-L-tryptophan zwitterion <=> CO(2) + serotonin  (intracellular)
   Genes: Acid_1182 or MetaCyc_GHSK_1194_MONOMER

19. 2-Amino-3-carboxymuconate semialdehyde carboxy-lyase (MNXR55825_i), EC 4.1.1.45
   2 H(+) + cis,cis-2-amino-3-(3-oxoprop-1-enyl)but-2-enedioate <=> CO(2) + 2-aminomuconic 6-semialdehyde  (intracellular)
   Genes: Acid_7161

20. L-Tryptophan decarboxy-lyase (MNXR3344_i), EC 4.1.1.28
   H(+) + L-tryptophan zwitterion <=> CO(2) + tryptaminium  (intracellular)
   Genes: Acid_1182 or MetaCyc_GHSK_1194_MONOMER

21. L-Kynurenine,NADPH:oxygen oxidoreductase (3-hydroxylating) (MNXR3185_i), EC 1.14.13.9
   H2O + NADP(+) + 3-hydroxy-L-kynurenine zwitterion <=> H(+) + L-kynurenine zwitterion + dioxygen + NADPH  (intracellular)

22. L-Kynurenine hydrolase (MNXR3184_i), EC 3.7.1.3
   H2O + L-kynurenine zwitterion <=> H(+) + anthranilate + L-alanine zwitterion  (intracellular)
   Genes: Acid_2875 or MetaCyc_GHSK_2904_MONOMER

23. Formylkynurenine hydrolase (MNXR3226_i), EC 3.7.1.3
   H(+) + N-formylanthranilate + L-alanine zwitterion <=> N-formyl-L-kynurenine zwitterion + H2O  (intracellular)
   Genes: Acid_2875

24. R04293 (MNXR4558_i)
   H2O + quinolinate(2-) <=> cis,cis-2-amino-3-(3-oxoprop-1-enyl)but-2-enedioate  (intracellular)